One subsystem of Recon3_3 (opencobra/COBRA.papers), a genome-scale metabolic model of Homo sapiens: 2583 reactions and 273 genes (part 18 of 20).
The model file names no subsystems; reactions are grouped by the subsystem or pathway that their identifiers have in BiGG, VMH, KEGG or MetaCyc, so a group may be only a fragment of its pathway.

- H2O [cytosol] + ATP [cytosol] + 11-Cis-Eicosenoate [extracellular space] -> H+ [cytosol] + ADP [cytosol] + Orthophosphate [cytosol] + 11-Cis-Eicosenoate [cytosol]. Transport of 11-Cis-Eicosenoate, Active, encoded by SLC27A1 or SLC27A2 or SLC27A3 or SLC27A4 or SLC27A5 or SLC27A6. PMID 16868315, 17901542, 17495600. fatty acid transport proteins mediate the uptake of long and very long chain fatty acids. These transport proteins are widely distributed and thought to possess fatty acid activating properties. May requires other proteins also.
- H2O [cytosol] + ATP [cytosol] + 11-Cis-Eicosenoate [cytosol] -> H+ [cytosol] + ADP [cytosol] + Orthophosphate [cytosol] + 11-Cis-Eicosenoate [extracellular space]. Transport of 11-Cis-Eicosenoate, no gene assigned. PMID 24653705, 9831619, 5555776, 23104810. ABC transport for very long chain fatty acids
- 11-Cis-Eicosenoate [extracellular space] -> 11-Cis-Eicosenoate [cytosol]. HMR 0292, encoded by SLC27A6 or FABP3 or SLC27A1 or CD36 or SLC27A3 or FABP2 or FABP1 or FABP7 or FABP5 or SLC27A4 or FABP6 or FABP4 or FABP12 or FABP9.
- 10Z-Heptadecenoic Acid [extracellular space] -> 10Z-Heptadecenoic Acid [cytosol]. HMR 0240, encoded by SLC27A6 or FABP3 or SLC27A1 or CD36 or SLC27A3 or FABP2 or FABP1 or FABP7 or FABP5 or SLC27A4 or FABP6 or FABP4 or FABP12 or FABP9.
- H2O [cytosol] + ATP [cytosol] + 10Z-Heptadecenoic Acid [cytosol] -> H+ [cytosol] + ADP [cytosol] + Orthophosphate [cytosol] + 10Z-Heptadecenoic Acid [extracellular space]. HMR 0243, encoded by ABCA1.
- 11Z,14Z-Eicosadienoic Acid [extracellular space] -> 11Z,14Z-Eicosadienoic Acid [cytosol]. HMR 0428, encoded by SLC27A6 or FABP3 or SLC27A1 or CD36 or SLC27A3 or FABP2 or FABP1 or FABP7 or FABP5 or SLC27A4 or FABP6 or FABP4 or FABP12 or FABP9.
- H2O [cytosol] + ATP [cytosol] + 11Z,14Z-Eicosadienoic Acid [cytosol] -> H+ [cytosol] + ADP [cytosol] + Orthophosphate [cytosol] + 11Z,14Z-Eicosadienoic Acid [extracellular space]. HMR 0431, encoded by ABCA1.
- 11Z,14Z,17Z-Eicosatrienoic Acid [extracellular space] -> 11Z,14Z,17Z-Eicosatrienoic Acid [cytosol]. HMR 0380, encoded by SLC27A6 or FABP3 or SLC27A1 or CD36 or SLC27A3 or FABP2 or FABP1 or FABP7 or FABP5 or SLC27A4 or FABP6 or FABP4 or FABP12 or FABP9.
- H2O [cytosol] + ATP [cytosol] + 11Z,14Z,17Z-Eicosatrienoic Acid [cytosol] -> H+ [cytosol] + ADP [cytosol] + Orthophosphate [cytosol] + 11Z,14Z,17Z-Eicosatrienoic Acid [extracellular space]. HMR 0383, encoded by ABCA1.
- 13Z-Eicosenoic Acid [extracellular space] -> 13Z-Eicosenoic Acid [cytosol]. HMR 0288, encoded by SLC27A6 or FABP3 or SLC27A1 or CD36 or SLC27A3 or FABP2 or FABP1 or FABP7 or FABP5 or SLC27A4 or FABP6 or FABP4 or FABP12 or FABP9.
- H2O [cytosol] + ATP [cytosol] + 13Z-Eicosenoic Acid [cytosol] -> H+ [cytosol] + ADP [cytosol] + Orthophosphate [cytosol] + 13Z-Eicosenoic Acid [extracellular space]. HMR 0291, encoded by ABCA1.
- 13Z-Octadecenoic Acid [extracellular space] -> 13Z-Octadecenoic Acid [cytosol]. HMR 0254, encoded by SLC27A6 or FABP3 or SLC27A1 or CD36 or SLC27A3 or FABP2 or FABP1 or FABP7 or FABP5 or SLC27A4 or FABP6 or FABP4 or FABP12 or FABP9.
- H2O [cytosol] + ATP [cytosol] + 13Z-Octadecenoic Acid [cytosol] -> H+ [cytosol] + ADP [cytosol] + Orthophosphate [cytosol] + 13Z-Octadecenoic Acid [extracellular space]. HMR 0257, encoded by ABCA1.
- 13Z,16Z-Docosadienoic Acid [extracellular space] -> 13Z,16Z-Docosadienoic Acid [cytosol]. HMR 0432, encoded by SLC27A6 or FABP3 or SLC27A1 or CD36 or SLC27A3 or FABP2 or FABP1 or FABP7 or FABP5 or SLC27A4 or FABP6 or FABP4 or FABP12 or FABP9.
- H2O [cytosol] + ATP [cytosol] + 13Z,16Z-Docosadienoic Acid [cytosol] -> H+ [cytosol] + ADP [cytosol] + Orthophosphate [cytosol] + 13Z,16Z-Docosadienoic Acid [extracellular space]. HMR 0435, encoded by ABCA1.
- 7Z-Octadecenoic Acid [extracellular space] -> 7Z-Octadecenoic Acid [cytosol]. HMR 0270, encoded by SLC27A6 or FABP3 or SLC27A1 or CD36 or SLC27A3 or FABP2 or FABP1 or FABP7 or FABP5 or SLC27A4 or FABP6 or FABP4 or FABP12 or FABP9.
- H2O [cytosol] + ATP [cytosol] + 7Z-Octadecenoic Acid [cytosol] -> H+ [cytosol] + ADP [cytosol] + Orthophosphate [cytosol] + 7Z-Octadecenoic Acid [extracellular space]. HMR 0273, encoded by ABCA1.
- 7Z-Tetradecenoic Acid [extracellular space] -> 7Z-Tetradecenoic Acid [cytosol]. HMR 0203, encoded by SLC27A6 or FABP3 or SLC27A1 or CD36 or SLC27A3 or FABP2 or FABP1 or FABP7 or FABP5 or SLC27A4 or FABP6 or FABP4 or FABP12 or FABP9.
- H2O [cytosol] + ATP [cytosol] + 7Z-Tetradecenoic Acid [cytosol] -> H+ [cytosol] + ADP [cytosol] + Orthophosphate [cytosol] + 7Z-Tetradecenoic Acid [extracellular space]. HMR 0207, encoded by ABCA1.
- 10Z,13Z,16Z,19Z-Docosatetraenoic Acid [extracellular space] -> 10Z,13Z,16Z,19Z-Docosatetraenoic Acid [cytosol]. HMR 0388, encoded by SLC27A6 or FABP3 or SLC27A1 or CD36 or SLC27A3 or FABP2 or FABP1 or FABP7 or FABP5 or SLC27A4 or FABP6 or FABP4 or FABP12 or FABP9.
- H2O [cytosol] + ATP [cytosol] + 10Z,13Z,16Z,19Z-Docosatetraenoic Acid [cytosol] -> H+ [cytosol] + ADP [cytosol] + Orthophosphate [cytosol] + 10Z,13Z,16Z,19Z-Docosatetraenoic Acid [extracellular space]. HMR 0391, encoded by ABCA1.
- 10Z,13Z,16Z-Docosatriynoic Acid [extracellular space] -> 10Z,13Z,16Z-Docosatriynoic Acid [cytosol]. HMR 0436, encoded by SLC27A6 or FABP3 or SLC27A1 or CD36 or SLC27A3 or FABP2 or FABP1 or FABP7 or FABP5 or SLC27A4 or FABP6 or FABP4 or FABP12 or FABP9.
- H2O [cytosol] + ATP [cytosol] + 10Z,13Z,16Z-Docosatriynoic Acid [cytosol] -> H+ [cytosol] + ADP [cytosol] + Orthophosphate [cytosol] + 10Z,13Z,16Z-Docosatriynoic Acid [extracellular space]. HMR 0439, encoded by ABCA1.
- 12Z,15Z,18Z,21Z-Tetracosatetraenoic Acid [extracellular space] -> 12Z,15Z,18Z,21Z-Tetracosatetraenoic Acid [cytosol]. HMR 0392, encoded by SLC27A6 or FABP3 or SLC27A1 or CD36 or SLC27A3 or FABP2 or FABP1 or FABP7 or FABP5 or SLC27A4 or FABP6 or FABP4 or FABP12 or FABP9.
- H2O [cytosol] + ATP [cytosol] + 12Z,15Z,18Z,21Z-Tetracosatetraenoic Acid [cytosol] -> H+ [cytosol] + ADP [cytosol] + Orthophosphate [cytosol] + 12Z,15Z,18Z,21Z-Tetracosatetraenoic Acid [extracellular space]. HMR 0395, encoded by ABCA1.
- 13Z,16Z,19Z-Docosatrienoic Acid [extracellular space] -> 13Z,16Z,19Z-Docosatrienoic Acid [cytosol]. HMR 0384, encoded by SLC27A6 or FABP3 or SLC27A1 or CD36 or SLC27A3 or FABP2 or FABP1 or FABP7 or FABP5 or SLC27A4 or FABP6 or FABP4 or FABP12 or FABP9.
- H2O [cytosol] + ATP [cytosol] + 13Z,16Z,19Z-Docosatrienoic Acid [cytosol] -> H+ [cytosol] + ADP [cytosol] + Orthophosphate [cytosol] + 13Z,16Z,19Z-Docosatrienoic Acid [extracellular space]. HMR 0387, encoded by ABCA1.
- 7Z-Hexadecenoic Acid [extracellular space] -> 7Z-Hexadecenoic Acid [cytosol]. HMR 0232, encoded by SLC27A6 or FABP3 or SLC27A1 or CD36 or SLC27A3 or FABP2 or FABP1 or FABP7 or FABP5 or SLC27A4 or FABP6 or FABP4 or FABP12 or FABP9.
- H2O [cytosol] + ATP [cytosol] + 7Z-Hexadecenoic Acid [cytosol] -> H+ [cytosol] + ADP [cytosol] + Orthophosphate [cytosol] + 7Z-Hexadecenoic Acid [extracellular space]. HMR 0235, encoded by ABCA1.
- 8Z,11Z-Eicosadienoic Acid [extracellular space] -> 8Z,11Z-Eicosadienoic Acid [cytosol]. HMR 0300, encoded by SLC27A6 or FABP3 or SLC27A1 or CD36 or SLC27A3 or FABP2 or FABP1 or FABP7 or FABP5 or SLC27A4 or FABP6 or FABP4 or FABP12 or FABP9.
- H2O [cytosol] + ATP [cytosol] + 8Z,11Z-Eicosadienoic Acid [cytosol] -> H+ [cytosol] + ADP [cytosol] + Orthophosphate [cytosol] + 8Z,11Z-Eicosadienoic Acid [extracellular space]. HMR 0303, encoded by ABCA1.
- 9Z-Eicosenoic Acid [extracellular space] -> 9Z-Eicosenoic Acid [cytosol]. HMR 0296, encoded by SLC27A6 or FABP3 or SLC27A1 or CD36 or SLC27A3 or FABP2 or FABP1 or FABP7 or FABP5 or SLC27A4 or FABP6 or FABP4 or FABP12 or FABP9.
- H2O [cytosol] + ATP [cytosol] + 9Z-Eicosenoic Acid [cytosol] -> H+ [cytosol] + ADP [cytosol] + Orthophosphate [cytosol] + 9Z-Eicosenoic Acid [extracellular space]. HMR 0299, encoded by ABCA1.
- 9Z-Heptadecenoic Acid [extracellular space] -> 9Z-Heptadecenoic Acid [cytosol]. HMR 0244, encoded by SLC27A6 or FABP3 or SLC27A1 or CD36 or SLC27A3 or FABP2 or FABP1 or FABP7 or FABP5 or SLC27A4 or FABP6 or FABP4 or FABP12 or FABP9.
- H2O [cytosol] + ATP [cytosol] + 9Z-Heptadecenoic Acid [cytosol] -> H+ [cytosol] + ADP [cytosol] + Orthophosphate [cytosol] + 9Z-Heptadecenoic Acid [extracellular space]. HMR 0247, encoded by ABCA1.
- 11Z-Docosenoic Acid [extracellular space] -> 11Z-Docosenoic Acid [cytosol]. HMR 0322, encoded by SLC27A6 or FABP3 or SLC27A1 or CD36 or SLC27A3 or FABP2 or FABP1 or FABP7 or FABP5 or SLC27A4 or FABP6 or FABP4 or FABP12 or FABP9.
- H2O [cytosol] + ATP [cytosol] + 11Z-Docosenoic Acid [cytosol] -> H+ [cytosol] + ADP [cytosol] + Orthophosphate [cytosol] + 11Z-Docosenoic Acid [extracellular space]. HMR 0325, encoded by ABCA1.
- Heneicosanoic Acid [extracellular space] -> Heneicosanoic Acid [cytosol]. HMR 0308, encoded by SLC27A6 or FABP3 or SLC27A1 or CD36 or SLC27A3 or FABP2 or FABP1 or FABP7 or FABP5 or SLC27A4 or FABP6 or FABP4 or FABP12 or FABP9.
- H2O [cytosol] + ATP [cytosol] + Heneicosanoic Acid [cytosol] -> H+ [cytosol] + ADP [cytosol] + Orthophosphate [cytosol] + Heneicosanoic Acid [extracellular space]. HMR 0311, encoded by ABCA1.
- 5Z,8Z,11Z-Eicosatrienoic Acid [extracellular space] -> 5Z,8Z,11Z-Eicosatrienoic Acid [cytosol]. HMR 0304, encoded by SLC27A6 or FABP3 or SLC27A1 or CD36 or SLC27A3 or FABP2 or FABP1 or FABP7 or FABP5 or SLC27A4 or FABP6 or FABP4 or FABP12 or FABP9.
- H2O [cytosol] + ATP [cytosol] + 5Z,8Z,11Z-Eicosatrienoic Acid [cytosol] -> H+ [cytosol] + ADP [cytosol] + Orthophosphate [cytosol] + 5Z,8Z,11Z-Eicosatrienoic Acid [extracellular space]. HMR 0307, encoded by ABCA1.
- Nonadecanoic Acid [extracellular space] -> Nonadecanoic Acid [cytosol]. HMR 0278, encoded by SLC27A6 or FABP3 or SLC27A1 or CD36 or SLC27A3 or FABP2 or FABP1 or FABP7 or FABP5 or SLC27A4 or FABP6 or FABP4 or FABP12 or FABP9.
- H2O [cytosol] + ATP [cytosol] + Nonadecanoic Acid [cytosol] -> H+ [cytosol] + ADP [cytosol] + Orthophosphate [cytosol] + Nonadecanoic Acid [extracellular space]. HMR 0281, encoded by ABCA1.
- 5Z-Tetradecenoic Acid [extracellular space] -> 5Z-Tetradecenoic Acid [cytosol]. HMR 0208, encoded by SLC27A6 or FABP3 or SLC27A1 or CD36 or SLC27A3 or FABP2 or FABP1 or FABP7 or FABP5 or SLC27A4 or FABP6 or FABP4 or FABP12 or FABP9.
- H2O [cytosol] + ATP [cytosol] + 5Z-Tetradecenoic Acid [cytosol] -> H+ [cytosol] + ADP [cytosol] + Orthophosphate [cytosol] + 5Z-Tetradecenoic Acid [extracellular space]. HMR 0211, encoded by ABCA1.
- Tricosanoic Acid [extracellular space] -> Tricosanoic Acid [cytosol]. HMR 0326, encoded by SLC27A6 or FABP3 or SLC27A1 or CD36 or SLC27A3 or FABP2 or FABP1 or FABP7 or FABP5 or SLC27A4 or FABP6 or FABP4 or FABP12 or FABP9.
- H2O [cytosol] + ATP [cytosol] + Tricosanoic Acid [cytosol] -> H+ [cytosol] + ADP [cytosol] + Orthophosphate [cytosol] + Tricosanoic Acid [extracellular space]. HMR 0329, encoded by ABCA1.
- Tridecanoic Acid [extracellular space] -> Tridecanoic Acid [cytosol]. HMR 0191, encoded by SLC27A6 or FABP3 or SLC27A1 or CD36 or SLC27A3 or FABP2 or FABP1 or FABP7 or FABP5 or SLC27A4 or FABP6 or FABP4 or FABP12 or FABP9.
- H2O [cytosol] + ATP [cytosol] + Tridecanoic Acid [cytosol] -> H+ [cytosol] + ADP [cytosol] + Orthophosphate [cytosol] + Tridecanoic Acid [extracellular space]. HMR 0194, encoded by ABCA1.
- 17Z-Hexacosenoic Acid [extracellular space] -> 17Z-Hexacosenoic Acid [cytosol]. HMR 0344, encoded by SLC27A6 or FABP3 or SLC27A1 or CD36 or SLC27A3 or FABP2 or FABP1 or FABP7 or FABP5 or SLC27A4 or FABP6 or FABP4 or FABP12 or FABP9.
- H2O [cytosol] + ATP [cytosol] + 17Z-Hexacosenoic Acid [cytosol] -> H+ [cytosol] + ADP [cytosol] + Orthophosphate [cytosol] + 17Z-Hexacosenoic Acid [extracellular space]. HMR 0347, encoded by ABCA1.
- Adrenic Acid [extracellular space] <-> Adrenic Acid [cytosol]. Fatty Acid Transport via Diffusion, no gene assigned. PMID 11788354, 12864740.
- Sodium [cytosol] + Adrenic Acid [cytosol] <-> Sodium [extracellular space] + Adrenic Acid [extracellular space]. Fatty Acid Electroneutral Transport, encoded by SLC27A5 or SLC27A2. PMID 10479480, 12856180, 15522816. electroneutral transport NJ
- H2O [cytosol] + ATP [cytosol] + Adrenic Acid [cytosol] -> H+ [cytosol] + ADP [cytosol] + Orthophosphate [cytosol] + Adrenic Acid [extracellular space]. HMR 0415, encoded by ABCA1.
- Arachidic Acid [extracellular space] <-> Arachidic Acid [cytosol]. Fatty Acid Transport via Diffusion, no gene assigned. PMID 11788354, 12864740.
- Sodium [cytosol] + Arachidic Acid [cytosol] <-> Sodium [extracellular space] + Arachidic Acid [extracellular space]. Fatty Acid Electroneutral Transport, encoded by SLC27A5. PMID 10479480, 12856180, 15522816. electroneutral transport NJ
- ATP [cytosol] + CoA [cytosol] + Arachidic Acid [extracellular space] -> AMP [cytosol] + Diphosphate [cytosol] + Arachidoyl Coenzyme A [cytosol]. Uptake of Arachidate, no gene assigned. PMID 10518211, 20086080, 12856180.
- H2O [cytosol] + ATP [cytosol] + Arachidic Acid [cytosol] -> H+ [cytosol] + ADP [cytosol] + Orthophosphate [cytosol] + Arachidic Acid [extracellular space]. HMR 0287, encoded by ABCA1.
- Docosapentaenoic Acid [extracellular space] <-> Docosapentaenoic Acid [cytosol]. Fatty Acid Transport via Diffusion, no gene assigned. PMID 11788354, 12864740.
- H2O [cytosol] + ATP [cytosol] + Docosapentaenoic Acid [cytosol] -> H+ [cytosol] + ADP [cytosol] + Orthophosphate [cytosol] + Docosapentaenoic Acid [extracellular space]. HMR 0367, encoded by ABCA1.
- Cervonic Acid, C22:6 N-3 [extracellular space] <-> Cervonic Acid, C22:6 N-3 [cytosol]. Fatty Acid Transport via Diffusion, no gene assigned. PMID 11788354, 12864740.
- Sodium [cytosol] + Cervonic Acid, C22:6 N-3 [cytosol] <-> Sodium [extracellular space] + Cervonic Acid, C22:6 N-3 [extracellular space]. Fatty Acid Electroneutral Transport, encoded by SLC27A5 or SLC27A2. PMID 10479480, 12856180, 15522816. electroneutral transport NJ
- H2O [cytosol] + ATP [cytosol] + Cervonic Acid, C22:6 N-3 [cytosol] -> H+ [cytosol] + ADP [cytosol] + Orthophosphate [cytosol] + Cervonic Acid, C22:6 N-3 [extracellular space]. Transport of Docosahexaenoate, no gene assigned. PMID 24653705, 9831619, 5555776, 23104810. ABC transport for very long chain fatty acids
- (4Z,7Z,10Z,13Z,16Z)-Docosa-4,7,10,13,16-Pentaenoic Acid [extracellular space] <-> (4Z,7Z,10Z,13Z,16Z)-Docosa-4,7,10,13,16-Pentaenoic Acid [cytosol]. Fatty Acid Transport via Diffusion, no gene assigned. PMID 11788354, 12864740.
- H2O [cytosol] + ATP [cytosol] + (4Z,7Z,10Z,13Z,16Z)-Docosa-4,7,10,13,16-Pentaenoic Acid [cytosol] -> H+ [cytosol] + ADP [cytosol] + Orthophosphate [cytosol] + (4Z,7Z,10Z,13Z,16Z)-Docosa-4,7,10,13,16-Pentaenoic Acid [extracellular space]. HMR 0427, encoded by ABCA1.
- Dihomo-Gamma-Linolenate [extracellular space] <-> Dihomo-Gamma-Linolenate [cytosol]. Fatty Acid Transport via Diffusion, encoded by SLC27A5. PMID 11788354, 12864740.
- H2O [cytosol] + ATP [cytosol] + Dihomo-Gamma-Linolenate [cytosol] -> H+ [cytosol] + ADP [cytosol] + Orthophosphate [cytosol] + Dihomo-Gamma-Linolenate [extracellular space]. ATP-Binding Cassette (ABC) Tcdb:3.A.1.211.1 (EC 1.3.1.27), encoded by ABCA1. PMID 16858612.
- Omega-3-Arachidonic Acid [extracellular space] <-> Omega-3-Arachidonic Acid [cytosol]. Transport of Omega-3-Arachidonic Acid (Diffusion), no gene assigned. PMID 11788354, 12864740.
- H2O [cytosol] + ATP [cytosol] + Omega-3-Arachidonic Acid [cytosol] -> H+ [cytosol] + ADP [cytosol] + Orthophosphate [cytosol] + Omega-3-Arachidonic Acid [extracellular space]. HMR 0359, encoded by ABCA1.
- (9E)-Octadecenoic Acid [extracellular space] <-> (9E)-Octadecenoic Acid [cytosol]. Fatty Acid Transport via Diffusion, encoded by SLC27A2. PMID 11788354, 12864740.
- H2O [cytosol] + ATP [cytosol] + (9E)-Octadecenoic Acid [cytosol] -> H+ [cytosol] + ADP [cytosol] + Orthophosphate [cytosol] + (9E)-Octadecenoic Acid [extracellular space]. ATP-Binding Cassette (ABC) Tcdb:3.A.1.211.1 (EC 1.3.3.6), encoded by ABCA1. PMID 16858612.
- Sodium [cytosol] + Hexadecanoate (N-C16:0) [cytosol] <-> Sodium [extracellular space] + Hexadecanoate (N-C16:0) [extracellular space]. Fatty Acid Electroneutral Transport, encoded by SLC27A1 or SLC27A4 or SLC27A1 or SLC27A3. PMID 12856180, 15522816, 9878842. electroneutral transport NJ
- Hexadecanoate (N-C16:0) [extracellular space] <-> Hexadecanoate (N-C16:0) [cytosol]. Fatty Acid Transport via Diffusion, encoded by SLC27A5. PMID 11788354, 12864740.
- H2O [cytosol] + ATP [cytosol] + Hexadecanoate (N-C16:0) [cytosol] -> H+ [cytosol] + ADP [cytosol] + Orthophosphate [cytosol] + Hexadecanoate (N-C16:0) [extracellular space]. ATP-Binding Cassette (ABC) Tcdb:3.A.1.211.1 (EC 1.3.3.6), encoded by ABCA1. PMID 16858612.
- ATP [cytosol] + CoA [cytosol] + Hexadecanoate (N-C16:0) [extracellular space] -> AMP [cytosol] + Diphosphate [cytosol] + Palmitoyl Coenzyme A (N-C16:0 Coenzyme A) [cytosol]. Transport of Hexadecanoate (EC 6.2.1.3), encoded by SLC27A4. PMID 10518211, 20086080, 12856180. major intestinal fatty acid transport protein, may also act in co-ordination with acyl co-A synthetase. The transport is ATP driven, further the transporter itself has fatty acid activating enzymic properties (PMID: 12856180).
- Cerotic Acid [extracellular space] <-> Cerotic Acid [cytosol]. Fatty Acid Transport via Diffusion, no gene assigned. PMID 11788354, 12864740.
- H2O [cytosol] + ATP [cytosol] + Cerotic Acid [cytosol] -> H+ [cytosol] + ADP [cytosol] + Orthophosphate [cytosol] + Cerotic Acid [extracellular space]. HMR 0343, encoded by ABCA1.
- Margaric Acid [extracellular space] <-> Margaric Acid [cytosol]. Fatty Acid Transport via Diffusion, no gene assigned.
- H2O [cytosol] + ATP [cytosol] + Margaric Acid [cytosol] -> H+ [cytosol] + ADP [cytosol] + Orthophosphate [cytosol] + Margaric Acid [extracellular space]. HMR 0239, encoded by ABCA1.
- Sodium [cytosol] + Lignocerate [cytosol] <-> Sodium [extracellular space] + Lignocerate [extracellular space]. Fatty Acid Electroneutral Transport, encoded by SLC27A5 or SLC27A2. PMID 10479480, 12856180, 15522816. electroneutral transport NJ
- Lignocerate [extracellular space] <-> Lignocerate [cytosol]. Fatty Acid Transport via Diffusion, encoded by SLC27A2. PMID 11788354, 12864740.
- H2O [cytosol] + ATP [cytosol] + Lignocerate [cytosol] -> H+ [cytosol] + ADP [cytosol] + Orthophosphate [cytosol] + Lignocerate [extracellular space]. ATP-Binding Cassette (ABC) Tcdb:3.A.1.211.1, encoded by ABCA1. PMID 16858612.
- ATP [cytosol] + CoA [cytosol] + Lignocerate [extracellular space] -> AMP [cytosol] + Diphosphate [cytosol] + Tetracosanoyl Coenzyme A [cytosol]. Lignocerate Transport by FATP, encoded by SLC27A1 or SLC27A2.
- Linoelaidic Acid (All Trans C18:2) [extracellular space] <-> Linoelaidic Acid (All Trans C18:2) [cytosol]. Fatty Acid Transport via Diffusion, no gene assigned. PMID 11788354, 12864740.
- H2O [cytosol] + ATP [cytosol] + Linoelaidic Acid (All Trans C18:2) [cytosol] -> H+ [cytosol] + ADP [cytosol] + Orthophosphate [cytosol] + Linoelaidic Acid (All Trans C18:2) [extracellular space]. HMR 0277, encoded by ABCA1.
- Linoleate [extracellular space] <-> Linoleate [cytosol]. Linoleic Acid (N-C18:2) Transport in via Diffusion, encoded by SLC27A5. PMID 11788354, 12864740.
- H2O [cytosol] + ATP [cytosol] + Linoleate [cytosol] -> H+ [cytosol] + ADP [cytosol] + Orthophosphate [cytosol] + Linoleate [extracellular space]. ATP-Binding Cassette (ABC) Tcdb:3.A.1.211.1 (EC 1.3.3.6), encoded by ABCA1. PMID 16858612.
- ATP [cytosol] + CoA [cytosol] + Linoleate [extracellular space] -> AMP [cytosol] + Diphosphate [cytosol] + Linoleic Coenzyme A [cytosol]. Uptake of Linoleic Acid, encoded by SLC27A4. PMID 10518211, 20086080, 12856180. major intestinal fatty acid transport protein, may also act in co-ordination with acyl co-A synthetase. The transport is ATP driven, further the transporter itself has fatty acid activating enzymic properties (PMID: 12856180).
- Alpha-Linolenate [extracellular space] <-> Alpha-Linolenate [cytosol]. Fatty Acid Transport via Diffusion, encoded by SLC27A5. PMID 11788354, 12864740.
- H2O [cytosol] + ATP [cytosol] + Alpha-Linolenate [cytosol] -> H+ [cytosol] + ADP [cytosol] + Orthophosphate [cytosol] + Alpha-Linolenate [extracellular space]. ATP-Binding Cassette (ABC) Tcdb:3.A.1.211.1, encoded by ABCA1. PMID 16858612.
- Smcfa-Blood-Pool -> 0.125 Octanoate (N-C8:0) + 0.125 Decanoate (N-C10:0) + 0.125 Butyrate + 0.125 Nonanoic Acid + 0.125 Heptylic Acid + 0.125 Undecylic Acid + 0.125 Valeric Acid + 0.125 Caproic Acid in the extracellular space. HMR 0017 (EC 6.2.1.3), no gene assigned.
- Nonanoic Acid [extracellular space] <-> Nonanoic Acid [cytosol]. HMR 0176, encoded by SLC27A6 or FABP3 or SLC27A1 or CD36 or SLC27A3 or FABP2 or FABP1 or FABP7 or FABP5 or SLC27A4 or FABP6 or FABP4 or FABP12 or FABP9.
- Heptylic Acid [extracellular space] <-> Heptylic Acid [cytosol]. HMR 0170, encoded by SLC27A6 or FABP3 or SLC27A1 or CD36 or SLC27A3 or FABP2 or FABP1 or FABP7 or FABP5 or SLC27A4 or FABP6 or FABP4 or FABP12 or FABP9.
- Undecylic Acid [extracellular space] <-> Undecylic Acid [cytosol]. HMR 0183, encoded by SLC27A6 or FABP3 or SLC27A1 or CD36 or SLC27A3 or FABP2 or FABP1 or FABP7 or FABP5 or SLC27A4 or FABP6 or FABP4 or FABP12 or FABP9.
- Valeric Acid [extracellular space] <-> Valeric Acid [cytosol]. HMR 0164, encoded by SLC27A6 or FABP3 or SLC27A1 or CD36 or SLC27A3 or FABP2 or FABP1 or FABP7 or FABP5 or SLC27A4 or FABP6 or FABP4 or FABP12 or FABP9.
- Caproic Acid [extracellular space] <-> Caproic Acid [cytosol]. HMR 0167, encoded by SLC27A6 or FABP3 or SLC27A1 or CD36 or SLC27A3 or FABP2 or FABP1 or FABP7 or FABP5 or SLC27A4 or FABP6 or FABP4 or FABP12 or FABP9.
- Octanoate (N-C8:0) [extracellular space] <-> Octanoate (N-C8:0) [cytosol]. Octanoate Transport via Diffusion, no gene assigned.
- Cholesterol Ester [extracellular space] -> Cholesterol Ester [lysosome]. HMR 0019, encoded by SCARB1.
- H2O [cytosol] + ATP [cytosol] + Docosanoic Acid [cytosol] -> H+ [cytosol] + ADP [cytosol] + Orthophosphate [cytosol] + Docosanoic Acid [extracellular space]. HMR 0317, encoded by ABCA1.
- H2O [cytosol] + ATP [cytosol] + 13-Docosenoate [cytosol] -> H+ [cytosol] + ADP [cytosol] + Orthophosphate [cytosol] + 13-Docosenoate [extracellular space]. HMR 0321, encoded by ABCA1.
- D-Glucosyl-N-Acylsphingosine [cytosol] <-> D-Glucosyl-N-Acylsphingosine [extracellular space]. HMR 0770, encoded by GLTP.
- H2O [Golgi apparatus] + ATP [Golgi apparatus] + D-Glucosyl-N-Acylsphingosine [extracellular space] -> H+ [Golgi apparatus] + D-Glucosyl-N-Acylsphingosine [Golgi apparatus] + Orthophosphate [Golgi apparatus] + ADP [Golgi apparatus]. Endocytosis of Glucosylceramide, no gene assigned.
- D-Glucosyl-N-Acylsphingosine [Golgi apparatus] -> D-Glucosyl-N-Acylsphingosine [extracellular space]. Vesicle Transport of Glucosylceramide from Golgi to Extracellular, no gene assigned.
- H2O [lysosome] + ATP [lysosome] + D-Glucosyl-N-Acylsphingosine [extracellular space] -> Orthophosphate [lysosome] + H+ [lysosome] + D-Glucosyl-N-Acylsphingosine [lysosome] + ADP [lysosome]. Endocytosis of Glucosylceramide, no gene assigned.
- H2O [endoplasmic reticulum] + ATP [endoplasmic reticulum] + Mono(Glucosyluronic Acid)Bilirubin [endoplasmic reticulum] -> ADP [endoplasmic reticulum] + Mono(Glucosyluronic Acid)Bilirubin [extracellular space] + H+ [endoplasmic reticulum] + Orthophosphate [endoplasmic reticulum]. HMR 1897, encoded by ABCC2 or ABCC1. PMID 16983557, 16847695.
- 2 Sodium [extracellular space] + Deoxyguanosine [extracellular space] -> 2 Sodium [cytosol] + Deoxyguanosine [cytosol]. HMR 6359, encoded by SLC28A3. PMID 12856181.
- 2 Sodium [extracellular space] + Deoxyuridine [extracellular space] -> 2 Sodium [cytosol] + Deoxyuridine [cytosol]. HMR 6362, encoded by SLC28A3. PMID 12856181.
- 2 Sodium [extracellular space] + 2-Deoxyadenosine [extracellular space] -> 2 Sodium [cytosol] + 2-Deoxyadenosine [cytosol]. HMR 6363, encoded by SLC28A3. PMID 12856181.
- 2 Sodium [extracellular space] + Deoxycytidine [extracellular space] -> 2 Sodium [cytosol] + Deoxycytidine [cytosol]. HMR 6364, encoded by SLC28A3. PMID 12856181.
- 2 Sodium [extracellular space] + Deoxyinosine [extracellular space] -> 2 Sodium [cytosol] + Deoxyinosine [cytosol]. HMR 6365, encoded by SLC28A3. PMID 12856181.
- Iinosine-5'-Triphosphate [cytosol] <-> Iinosine-5'-Triphosphate [extracellular space]. HMR 7898, no gene assigned.
- Deoxyinosine-5'-Triphosphate [cytosol] <-> Deoxyinosine-5'-Triphosphate [extracellular space]. HMR 7900, no gene assigned.
- Dihydroneopterin [cytosol] <-> Dihydroneopterin [extracellular space]. HMR 7906, no gene assigned.
- Peptidyl-L-Lysine [cytosol] <-> Peptidyl-L-Lysine [extracellular space]. HMR 8023, no gene assigned.
- Hydroxy Nifedipine [cytosol] <-> Hydroxy Nifedipine [extracellular space]. HMR 8056, no gene assigned.
- Chitin [cytosol] <-> Chitin [extracellular space]. HMR 8374, no gene assigned.
- Maltodecaose [cytosol] <-> Maltodecaose [extracellular space]. HMR 8567, no gene assigned.
- Itaconic Acid [cytosol] <-> Itaconic Acid [extracellular space]. HMR 9175, no gene assigned.
- Adenosine-5'-Diphosphate-D-Mannose [cytosol] <-> Adenosine-5'-Diphosphate-D-Mannose [extracellular space]. HMR 9184, no gene assigned.
- D-Ribulose [cytosol] <-> D-Ribulose [extracellular space]. HMR 9185, no gene assigned.
- D-Glucose 1,6-Bisphosphate [cytosol] <-> D-Glucose 1,6-Bisphosphate [extracellular space]. HMR 9187, no gene assigned.
- Hyodesoxycholic Acid [cytosol] <-> Hyodesoxycholic Acid [extracellular space]. HMR 9188, no gene assigned.
- Glycodeoxycholic Acid [cytosol] <-> Glycodeoxycholic Acid [extracellular space]. HMR 9189, no gene assigned.
- D-Serine [extracellular space] -> D-Serine [cytosol]. HMR 9191, encoded by SLC7A10 or SLC3A2.
- 2 Sodium [extracellular space] + Lipoate [extracellular space] -> 2 Sodium [cytosol] + Lipoate [cytosol]. HMR 9608, encoded by SLC5A6.
- 2 Sodium [extracellular space] + Biotin [extracellular space] -> 2 Sodium [cytosol] + Biotin [cytosol]. HMR 9609, encoded by SLC5A6.
- H+ [extracellular space] + Creatinine [extracellular space] -> H+ [cytosol] + Creatinine [cytosol]. HMR 9619, encoded by SLC47A1 or SLC47A2.
- Sodium [extracellular space] + Sulfotaurolithocholate [extracellular space] -> Sodium [cytosol] + Sulfotaurolithocholate [cytosol]. HMR 9621, encoded by SLC10A6.
- Glycophosphatidylinositol (Gpi) Signal Sequence (C-Terminal Peptide) [cytosol] <-> Glycophosphatidylinositol (Gpi) Signal Sequence (C-Terminal Peptide) [extracellular space]. HMR 9635, no gene assigned.
- 4-Aminobutanal [cytosol] <-> 4-Aminobutanal [extracellular space]. HMR 9638, no gene assigned.
- Alloxan [cytosol] <-> Alloxan [extracellular space]. HMR 9639, no gene assigned.
- Galactosyl Glucosyl Ceramide [cytosol] <-> Galactosyl Glucosyl Ceramide [extracellular space]. HMR 9640, no gene assigned.
- Galactosyl Glucosyl Ceramide [extracellular space] -> Galactosyl Glucosyl Ceramide [Golgi apparatus]. Lactosylceramide Endocytosis, no gene assigned.
- Galactosyl Glucosyl Ceramide [extracellular space] -> Galactosyl Glucosyl Ceramide [lysosome]. Lactosylceramide Endocytosis, no gene assigned.
- Adenosine-5'-Diphosphate-D-Ribose 2-Phosphate [cytosol] <-> Adenosine-5'-Diphosphate-D-Ribose 2-Phosphate [extracellular space]. HMR 9642, no gene assigned.
- (Gal)4 (Glc)1 (GlcNAc)3 (LFuc)2 (Cer)1 [cytosol] <-> (Gal)4 (Glc)1 (GlcNAc)3 (LFuc)2 (Cer)1 [extracellular space]. HMR 9644, no gene assigned.
- V3(Neuac)2-Gb5Cer ((Gal)3 (GalNAc)1 (Glc)1 (Neu5Ac)2 (Cer)1) [cytosol] <-> V3(Neuac)2-Gb5Cer ((Gal)3 (GalNAc)1 (Glc)1 (Neu5Ac)2 (Cer)1) [extracellular space]. HMR 9647, no gene assigned.
- ((N-Acetyl-D-Glucosaminyl)5-(Alpha-D-Mannosyl)2-Beta-D-Mannosyl-Diacetylchitobiosyl)-L-Asparagine (Protein) [cytosol] <-> ((N-Acetyl-D-Glucosaminyl)5-(Alpha-D-Mannosyl)2-Beta-D-Mannosyl-Diacetylchitobiosyl)-L-Asparagine (Protein) [extracellular space]. HMR 9648, no gene assigned.
- Homovanillate [cytosol] -> Homovanillate [extracellular space]. HMR 9652, no gene assigned.
- 4 Hydroxy Retinoic Acid [cytosol] <-> 4 Hydroxy Retinoic Acid [extracellular space]. HMR 9656, no gene assigned.
- 2-Keto-3-Deoxy-D-Glycero-D-Galactononic Acid [cytosol] <-> 2-Keto-3-Deoxy-D-Glycero-D-Galactononic Acid [extracellular space]. HMR 9657, no gene assigned.
- M3Gacpail Prot Heparan Sulfate [cytosol] <-> M3Gacpail Prot Heparan Sulfate [extracellular space]. HMR 9658, no gene assigned.
- ({[(mannosyl),(phosphoethanolaminyl)]-dimannosyl},{phosphoethanolaminyl})-mannosyl-glucosaminyl-acylphosphatidylinositol-Protein (M4B) [cytosol] <-> ({[(mannosyl),(phosphoethanolaminyl)]-dimannosyl},{phosphoethanolaminyl})-mannosyl-glucosaminyl-acylphosphatidylinositol-Protein (M4B) [extracellular space]. HMR 9663, no gene assigned.
- Dolichol, Human Liver Homolog [cytosol] -> Dolichol, Human Liver Homolog [extracellular space]. HMR 9720, no gene assigned.
- H2O [cytosol] + ATP [cytosol] + Cholic acid-24glucuronide, CA-24G [cytosol] -> H+ [cytosol] + ADP [cytosol] + Orthophosphate [cytosol] + Cholic acid-24glucuronide, CA-24G [extracellular space]. Glucuronidated bile acid excretion (CA-24G), encoded by ABCC3 or ABCC3 or ABCC3 or ABCC2 or ABCG2. PMID 10529008, 25210150. Glucuronidated bile acids in the liver are readily excreted into urine and/or bile. Glucuronidated BAs in the ileocyte and colonocyte are exported across apical membrane by MRP2 or ABCG2 or across the basolateral membrane by MRP3. AH
- Cholic acid-24glucuronide, CA-24G [cytosol] <-> Cholic acid-24glucuronide, CA-24G [endoplasmic reticulum]. Glucuronidated Compound Transport (CA-24G), no gene assigned. Based on BILDGLCURtr on VMH, which transports similar compound. AH
- H2O [cytosol] + ATP [cytosol] + Chenodeoxycholic acid-24glucuronide, CDCA-24G [cytosol] -> H+ [cytosol] + ADP [cytosol] + Orthophosphate [cytosol] + Chenodeoxycholic acid-24glucuronide, CDCA-24G [extracellular space]. Glucuronidated bile acid excretion (CDCA-24G), encoded by ABCC3 or ABCB11 or ABCC3 or ABCC3 or ABCC2 or ABCG2. PMID 10529008, 25210150. Glucuronidated bile acids in the liver are readily excreted into urine and/or bile. Glucuronidated BAs in the ileocyte and colonocyte are exported across apical membrane by MRP2 or ABCG2 or across the basolateral membrane by MRP3. AH
- Chenodeoxycholic acid-24glucuronide, CDCA-24G [cytosol] <-> Chenodeoxycholic acid-24glucuronide, CDCA-24G [endoplasmic reticulum]. Glucuronidated Compound Transport (CDCA-24G), no gene assigned. Based on BILDGLCURtr on VMH, which transports similar compound. AH
- H2O [cytosol] + ATP [cytosol] + Chenodeoxycholic acid-3glucuronide, CDCA-3G [cytosol] -> H+ [cytosol] + ADP [cytosol] + Orthophosphate [cytosol] + Chenodeoxycholic acid-3glucuronide, CDCA-3G [extracellular space]. Glucuronidated bile acid excretion (CDCA-3G), encoded by ABCC3 or ABCB11 or ABCC3 or ABCC3 or ABCC2 or ABCG2. PMID 10529008, 25210150. Glucuronidated bile acids in the liver are readily excreted into urine and/or bile. Glucuronidated BAs in the ileocyte and colonocyte are exported across apical membrane by MRP2 or ABCG2 or across the basolateral membrane by MRP3. AH
- Chenodeoxycholic acid-3glucuronide, CDCA-3G [cytosol] <-> Chenodeoxycholic acid-3glucuronide, CDCA-3G [endoplasmic reticulum]. Glucuronidated Compound Transport (CDCA-3G), no gene assigned. Based on BILDGLCURtr on VMH, which transports similar compound. AH
- H2O [cytosol] + ATP [cytosol] + Deoxycholic acid-24glucuronide, CDA-24G [cytosol] -> H+ [cytosol] + ADP [cytosol] + Orthophosphate [cytosol] + Deoxycholic acid-24glucuronide, CDA-24G [extracellular space]. Glucuronidated bile acid excretion (DCA-24g), encoded by ABCC3 or ABCB11 or ABCC3 or ABCC3 or ABCC2 or ABCG2. PMID 10529008, 25210150. Glucuronidated bile acids in the liver are readily excreted into urine and/or bile. Glucuronidated BAs in the ileocyte and colonocyte are exported across apical membrane by MRP2 or ABCG2 or across the basolateral membrane by MRP3. AH
- Deoxycholic acid-24glucuronide, CDA-24G [cytosol] <-> Deoxycholic acid-24glucuronide, CDA-24G [endoplasmic reticulum]. Glucuronidated Compound Transport (DCA-24g), no gene assigned. Based on BILDGLCURtr on VMH, which transports similar compound. AH
- H2O [cytosol] + ATP [cytosol] + Deoxycholic acid-3glucuronide, CDA-3G [cytosol] -> H+ [cytosol] + ADP [cytosol] + Orthophosphate [cytosol] + Deoxycholic acid-3glucuronide, CDA-3G [extracellular space]. Glucuronidated bile acid excretion (DCA-3G), encoded by ABCC3 or ABCB11 or ABCC3 or ABCC3 or ABCC2 or ABCG2. PMID 10529008, 25210150. Glucuronidated bile acids in the liver are readily excreted into urine and/or bile. Glucuronidated BAs in the ileocyte and colonocyte are exported across apical membrane by MRP2 or ABCG2 or across the basolateral membrane by MRP3. AH
- Deoxycholic acid-3glucuronide, CDA-3G [cytosol] <-> Deoxycholic acid-3glucuronide, CDA-3G [endoplasmic reticulum]. Glucuronidated Compound Transport (DCA-3G), no gene assigned. Based on BILDGLCURtr on VMH, which transports similar compound. AH
- H2O [cytosol] + ATP [cytosol] + Hyocholic acid-24glucuronide, HCA-24G [cytosol] -> H+ [cytosol] + ADP [cytosol] + Orthophosphate [cytosol] + Hyocholic acid-24glucuronide, HCA-24G [extracellular space]. Glucuronidated bile acid excretion (HCA-24G), encoded by ABCC3 or ABCB11 or ABCC3 or ABCC3 or ABCC2 or ABCG2. PMID 10529008, 25210150. Glucuronidated bile acids in the liver are readily excreted into urine and/or bile. Glucuronidated BAs in the ileocyte and colonocyte are exported across apical membrane by MRP2 or ABCG2 or across the basolateral membrane by MRP3. AH
- Hyocholic acid-24glucuronide, HCA-24G [cytosol] <-> Hyocholic acid-24glucuronide, HCA-24G [endoplasmic reticulum]. Glucuronidated Compound Transport (HCA-24G), no gene assigned. Based on BILDGLCURtr on VMH, which transports similar compound. AH
- H2O [cytosol] + ATP [cytosol] + Hyocholic acid-6glucuronide, HCA-6G [cytosol] -> H+ [cytosol] + ADP [cytosol] + Orthophosphate [cytosol] + Hyocholic acid-6glucuronide, HCA-6G [extracellular space]. Glucuronidated bile acid excretion (HCA-6G), encoded by ABCC3 or ABCB11 or ABCC3 or ABCC3 or ABCC2 or ABCG2. PMID 10529008, 25210150. Glucuronidated bile acids in the liver are readily excreted into urine and/or bile. Glucuronidated BAs in the ileocyte and colonocyte are exported across apical membrane by MRP2 or ABCG2 or across the basolateral membrane by MRP3. AH
- Hyocholic acid-6glucuronide, HCA-6G [cytosol] <-> Hyocholic acid-6glucuronide, HCA-6G [endoplasmic reticulum]. Glucuronidated Compound Transport (HCA-6G), no gene assigned. Based on BILDGLCURtr on VMH, which transports similar compound. AH
- H2O [cytosol] + ATP [cytosol] + Hyodeoxycholic acid-24glucuronide, HDCA-24G [cytosol] -> H+ [cytosol] + ADP [cytosol] + Orthophosphate [cytosol] + Hyodeoxycholic acid-24glucuronide, HDCA-24G [extracellular space]. Glucuronidated bile acid excretion (HDCA-24G), encoded by ABCC3 or ABCB11 or ABCC3 or ABCC3 or ABCC2 or ABCG2. PMID 10529008, 25210150. Glucuronidated bile acids in the liver are readily excreted into urine and/or bile. Glucuronidated BAs in the ileocyte and colonocyte are exported across apical membrane by MRP2 or ABCG2 or across the basolateral membrane by MRP3. AH
- Hyodeoxycholic acid-24glucuronide, HDCA-24G [cytosol] <-> Hyodeoxycholic acid-24glucuronide, HDCA-24G [endoplasmic reticulum]. Glucuronidated Compound Transport (HDCA-24G), encoded by unknown gene. Based on BILDGLCURtr on VMH, which transports similar compound. AH
- H2O [cytosol] + ATP [cytosol] + Hyodeoxycholic acid-6glucuronide, HDCA-6G [cytosol] -> H+ [cytosol] + ADP [cytosol] + Orthophosphate [cytosol] + Hyodeoxycholic acid-6glucuronide, HDCA-6G [extracellular space]. Glucuronidated bile acid excretion (HDCA-6G), encoded by ABCC3 or ABCB11 or ABCC3 or ABCC3 or ABCC2 or ABCG2. PMID 10529008, 25210150. Glucuronidated bile acids in the liver are readily excreted into urine and/or bile. Glucuronidated BAs in the ileocyte and colonocyte are exported across apical membrane by MRP2 or ABCG2 or across the basolateral membrane by MRP3. AH
- Hyodeoxycholic acid-6glucuronide, HDCA-6G [cytosol] <-> Hyodeoxycholic acid-6glucuronide, HDCA-6G [endoplasmic reticulum]. Glucuronidated Compound Transport (HDCA-6G), no gene assigned. Based on BILDGLCURtr on VMH, which transports similar compound. AH
- H2O [cytosol] + ATP [cytosol] + Lithocholic acid-24glucuronide, CDCA-24G [cytosol] -> H+ [cytosol] + ADP [cytosol] + Orthophosphate [cytosol] + Lithocholic acid-24glucuronide, CDCA-24G [extracellular space]. Glucuronidated bile acid excretion (LCA-24G), encoded by ABCC3 or ABCB11 or ABCC3 or ABCC3 or ABCC2 or ABCG2. PMID 10529008, 25210150. Glucuronidated bile acids in the liver are readily excreted into urine and/or bile. Glucuronidated BAs in the ileocyte and colonocyte are exported across apical membrane by MRP2 or ABCG2 or across the basolateral membrane by MRP3. AH

Subsystem: Transport, extracellular